SRR9206106.asm1 (Gibbons-Lab/2021_microbiome_course_data): Riboflavin metabolism
Organism: an organism or community that the file does not name
3 reactions and 4 genes.
The model file names no subsystems; reactions are grouped by the subsystem or pathway that their identifiers have in BiGG, VMH, KEGG or MetaCyc, so a group may be only a fragment of its pathway.

reaction | equation | compartment | EC | gene rule | PMID
Acid phosphatase (FMN) | FMN C17H19N4O9P + H2O → Phosphate + Riboflavin C17H20N4O6 | cytosol | 3.1.3.102, 3.1.3.2 | k141_107_36 or k141_46_73 | -
GTP cyclohydrolase II | GTP + 3 H2O → 2 5 Diamino 6 hydroxy 4 5 phosphoribosylamino pyrimidine + Formate + 2 H+ + Diphosphate | cytosol | - | k141_27_45 | -
Diaminohydroxyphosphoribosylaminopyrimidine deaminase | 2 5 Diamino 6 hydroxy 4 5 phosphoribosylamino pyrimidine + H2O + H+ → 5-Amino-6-(5'-phosphoribosylamino)uracil + Ammonium | cytosol | - | k141_27_128 | -

Genes: k141_107_36, k141_46_73, k141_27_128, k141_27_45